# Glycerolipid metabolism - Cutibacterium acnes 6609
KEGG pathway pcn00561
Organism: Cutibacterium acnes 6609 (Prokaryotes > Bacteria > Actinomycetota > Cutibacterium)
The steps and any description are KEGG's general ones. This genome's genes are matched to them by orthology.
Class: Metabolism > Lipid metabolism

## Reactions
* 1-Acyl-sn-glycerol 3-phosphate => Phosphatidate. Phosphatidate + CoA <=> 1-Acyl-sn-glycerol 3-phosphate + Acyl-CoA (R02241, EC 2.3.1.51). Catalysed by 1-acyl-sn-glycerol-3-phosphate acyltransferase: TIB1ST10_03740, TIB1ST10_07005, TIB1ST10_11410.
* sn-Glycerol 3-phosphate => Glycerol. sn-Glycerol 3-phosphate + H2O <=> Glycerol + Orthophosphate (R00841, EC 3.1.3.21). Catalysed by glycerol-1-phosphatase: TIB1ST10_07210.
* Glycerol => sn-Glycerol 3-phosphate. ATP + Glycerol <=> ADP + sn-Glycerol 3-phosphate (R00847, EC 2.7.1.30). Catalysed by glycerol kinase: TIB1ST10_11735.
* Digalactosyl-diacylglycerol => 1,2-Diacyl-3-beta-D-galactosyl-sn-glycerol. Digalactosyl-diacylglycerol + H2O <=> 1,2-Diacyl-3-beta-D-galactosyl-sn-glycerol + D-Galactose (R04470, EC 3.2.1.22). Catalysed by alpha-galactosidase: TIB1ST10_10455.
* Glycerone => Glycerone phosphate. Phosphoenolpyruvate + Glycerone <=> Pyruvate + Glycerone phosphate (R01012, EC 2.7.1.121). Catalysed by phosphoenolpyruvate---glycerone phosphotransferase subunit DhaK: TIB1ST10_09920; phosphoenolpyruvate---glycerone phosphotransferase subunit DhaL: TIB1ST10_09925; phosphoenolpyruvate---glycerone phosphotransferase subunit DhaM: TIB1ST10_09930.
* D-Glycerate => 2-Phospho-D-glycerate. D-Glycerate + ATP <=> 2-Phospho-D-glycerate + ADP (R08572, EC 2.7.1.165). Catalysed by glycerate 2-kinase: TIB1ST10_11710.
* Glycerol <=> D-Glyceraldehyde. Glycerol + NADP+ <=> D-Glyceraldehyde + NADPH + H+ (R01041, EC 1.1.1.2). Catalysed by alcohol dehydrogenase (NADP+): TIB1ST10_05500.
